Pathway: Biotin metabolism - Streptococcus equi subsp. equi 4047
KEGG pathway seu00780
Organism: Streptococcus equi subsp. equi 4047 (Prokaryotes > Bacteria > Bacilli > Streptococcus)
Projected from a reference pathway through KEGG orthologs, so not all of it need apply to this organism.
Class: Metabolism > Metabolism of cofactors and vitamins

Pimeloyl-ACP biosynthesis, BioC-BioH pathway, malonyl-ACP => pimeloyl-ACP (module M00572, partly present)
(1) Malonyl-[acyl-carrier protein] => Malonyl-[acp] methyl ester. Reaction R09543. No gene is listed for this step.
(2) Malonyl-[acp] methyl ester => 3-Ketoglutaryl-[acp] methyl ester. Malonyl-[acp] methyl ester + Malonyl-[acyl-carrier protein] <=> 3-Ketoglutaryl-[acp] methyl ester + CO2 + Acyl-carrier protein (R10115, EC 2.3.1.179). Catalysed by 3-oxoacyl-[acyl-carrier-protein] synthase II: SEQ_0483.
(3) 3-Ketoglutaryl-[acp] methyl ester => 3-Hydroxyglutaryl-[acp] methyl ester. 3-Ketoglutaryl-[acp] methyl ester + NADPH + H+ <=> 3-Hydroxyglutaryl-[acp] methyl ester + NADP+ (R10116, EC 1.1.1.100). Catalysed by 3-oxoacyl-[acyl-carrier protein] reductase: SEQ_0482, SEQ_1668.
(4) 3-Hydroxyglutaryl-[acp] methyl ester => Enoylglutaryl-[acp] methyl ester. 3-Hydroxyglutaryl-[acp] methyl ester <=> Enoylglutaryl-[acp] methyl ester + H2O (R10117, EC 4.2.1.59). Catalysed by 3-hydroxyacyl-[acyl-carrier-protein] dehydratase: SEQ_0485.
(5) Enoylglutaryl-[acp] methyl ester => Glutaryl-[acp] methyl ester. Reaction R10118. No gene is listed for this step.
(6) Glutaryl-[acp] methyl ester => 3-Ketopimeloyl-[acp] methyl ester. Glutaryl-[acp] methyl ester + Malonyl-[acyl-carrier protein] <=> 3-Ketopimeloyl-[acp] methyl ester + CO2 + Acyl-carrier protein (R10119, EC 2.3.1.179). Catalysed by 3-oxoacyl-[acyl-carrier-protein] synthase II: SEQ_0483.
(7) 3-Ketopimeloyl-[acp] methyl ester => 3-Hydroxypimeloyl-[acp] methyl ester. 3-Ketopimeloyl-[acp] methyl ester + NADPH + H+ <=> 3-Hydroxypimeloyl-[acp] methyl ester + NADP+ (R10120, EC 1.1.1.100). Catalysed by 3-oxoacyl-[acyl-carrier protein] reductase: SEQ_0482, SEQ_1668.
(8) 3-Hydroxypimeloyl-[acp] methyl ester => Enoylpimeloyl-[acp] methyl ester. 3-Hydroxypimeloyl-[acp] methyl ester <=> Enoylpimeloyl-[acp] methyl ester + H2O (R10121, EC 4.2.1.59). Catalysed by 3-hydroxyacyl-[acyl-carrier-protein] dehydratase: SEQ_0485.
(9) Enoylpimeloyl-[acp] methyl ester => Pimeloyl-[acyl-carrier protein] methyl ester. Reaction R10122. No gene is listed for this step.
(10) Pimeloyl-[acyl-carrier protein] methyl ester => Pimeloyl-[acyl-carrier protein]. Reaction R09725. No gene is listed for this step.

Further reactions
- Biotin => Biotinyl-5'-AMP. ATP + Biotin <=> Diphosphate + Biotinyl-5'-AMP (R01074, EC 6.3.4.15). Catalysed by BirA family transcriptional regulator, biotin operon repressor / biotin---[acetyl-CoA-carboxylase] ligase: SEQ_0704.
- Biotinyl-5'-AMP => Holo-[carboxylase]. Biotinyl-5'-AMP + Apo-[carboxylase] <=> AMP + Holo-[carboxylase] (R05145, EC 6.3.4.15). Catalysed by BirA family transcriptional regulator, biotin operon repressor / biotin---[acetyl-CoA-carboxylase] ligase: SEQ_0704.
